# Biosynthesis of secondary metabolites - Planococcus sp. PAMC 21323 (part 2 of 2)
KEGG pathway pln01110
Organism: Planococcus sp. PAMC 21323 (Prokaryotes > Bacteria > Bacilli > Planococcus)
Projected from a reference pathway through KEGG orthologs, so not all of it need apply to this organism.

Further reactions:
* trans,trans-Farnesyl diphosphate <=> all-trans-Heptaprenyl diphosphate. trans,trans-Farnesyl diphosphate + 4 Isopentenyl diphosphate <=> all-trans-Heptaprenyl diphosphate + 4 Diphosphate (R09247, EC 2.5.1.30). Catalysed by heptaprenyl diphosphate synthase component 1: Plano_1788; heptaprenyl diphosphate synthase component 2: Plano_1786.
* Acyl-carrier protein + Malonyl-CoA <=> Malonyl-[acyl-carrier protein]. Malonyl-CoA + Acyl-carrier protein <=> CoA + Malonyl-[acyl-carrier protein] (R01626, EC 2.3.1.39). Catalysed by [acyl-carrier-protein] S-malonyltransferase: Plano_1922.
* Acetyl-CoA <=> Malonyl-CoA. ATP + Acetyl-CoA + HCO3- <=> ADP + Orthophosphate + Malonyl-CoA (R00742, EC 6.4.1.2). Catalysed by acetyl-CoA carboxylase, biotin carboxylase subunit: Plano_1347, Plano_1983; acetyl-CoA carboxylase carboxyl transferase subunit alpha: Plano_1104; acetyl-CoA carboxylase carboxyl transferase subunit beta: Plano_1103; acetyl-CoA carboxylase biotin carboxyl carrier protein: Plano_1346, Plano_1982.
* Acetaldehyde <=> Acetate. Acetaldehyde + NAD+ + H2O <=> Acetate + NADH + H+ (R00710, EC 1.2.1.3). Catalysed by aldehyde dehydrogenase (NAD+): Plano_0720, Plano_2072.
* Acetate <=> Acetyl-CoA. ATP + Acetate + CoA <=> AMP + Diphosphate + Acetyl-CoA (R00235, EC 6.2.1.1). Catalysed by acetyl-CoA synthetase: Plano_1067, Plano_1080.
* Propanoyl-CoA + Acetyl-CoA <=> 2-Methylacetoacetyl-CoA. Propanoyl-CoA + Acetyl-CoA <=> CoA + 2-Methylacetoacetyl-CoA (R00927, EC 2.3.1.16). Catalysed by acetyl-CoA acyltransferase: Plano_0365, Plano_0926.
* Acetaldehyde <=> Acetate. Acetaldehyde + NADP+ + H2O <=> Acetate + NADPH + H+ (R00711, EC 1.2.1.-). Catalysed by aldehyde dehydrogenase: Plano_2650.
* Malonyl-CoA <=> Dodecanoyl-[acyl-carrier protein]. Malonyl-CoA + Acetyl-CoA <=> Dodecanoyl-[acyl-carrier protein] (R11671). Catalysed by 3-oxoacyl-[acyl-carrier protein] reductase: Plano_0300, Plano_0624, Plano_0719, Plano_1863, Plano_1921; enoyl-[acyl-carrier protein] reductase I: Plano_2086; [acyl-carrier-protein] S-malonyltransferase: Plano_1922.
* L-Aspartate <=> Oxaloacetate. L-Aspartate + 2-Oxoglutarate <=> Oxaloacetate + L-Glutamate (R00355, EC 2.6.1.1). Catalysed by aspartate aminotransferase: Plano_1759.
* Oxaloacetate <=> Phosphoenolpyruvate. ATP + Oxaloacetate <=> ADP + Phosphoenolpyruvate + CO2 (R00341, EC 4.1.1.49). Catalysed by phosphoenolpyruvate carboxykinase (ATP): Plano_1001.
* sn-Glycerol 1-phosphate <=> Heptaprenylglyceryl phosphate. sn-Glycerol 1-phosphate + all-trans-Heptaprenyl diphosphate <=> Heptaprenylglyceryl phosphate + Diphosphate (R12699, EC 2.5.1.-). Catalysed by heptaprenylglyceryl phosphate synthase: Plano_0746.
* Heptaprenylglycerol <=> Diacetylheptaprenylglycerol. Heptaprenylglycerol + 2 Acetyl-CoA <=> Diacetylheptaprenylglycerol + 2 CoA (R12701, EC 2.3.1.-). Catalysed by heptaprenylglycerol acetyltransferase: Plano_0890.
* Pyruvate <=> Phosphoenolpyruvate. ATP + Pyruvate <=> ADP + Phosphoenolpyruvate (R00200, EC 2.7.1.40). Catalysed by pyruvate kinase: Plano_1106.
* Pyruvate <=> Acetyl-CoA. Pyruvate + CoA + NAD+ <=> Acetyl-CoA + CO2 + NADH + H+ (R00209, EC 1.2.1.104). Catalysed by pyruvate dehydrogenase E1 component subunit alpha: Plano_2025; pyruvate dehydrogenase E1 component subunit beta: Plano_2024; dihydrolipoyl dehydrogenase: Plano_1366, Plano_2022; pyruvate dehydrogenase E2 component (dihydrolipoyllysine-residue acetyltransferase): Plano_2023.
* Sinapyl alcohol <=> Syringyl lignin (R03919, EC 1.11.1.21). Catalysed by catalase-peroxidase: Plano_2972.
* L-Tyrosine <=> 3-(4-Hydroxyphenyl)pyruvate. L-Tyrosine + 2-Oxoglutarate <=> 3-(4-Hydroxyphenyl)pyruvate + L-Glutamate (R00734, EC 2.6.1.1, 2.6.1.9). Catalysed by aspartate aminotransferase: Plano_1759; histidinol-phosphate aminotransferase: Plano_0195.
* Coniferyl alcohol <=> Guaiacyl lignin (R02596, EC 1.11.1.21). Catalysed by catalase-peroxidase: Plano_2972.
* 4-Coumaryl alcohol <=> p-Hydroxyphenyl lignin (R04007, EC 1.11.1.21). Catalysed by catalase-peroxidase: Plano_2972.
* Dimethylallyl diphosphate <=> tRNA containing 6-isopentenyladenosine. Dimethylallyl diphosphate + tRNA adenine <=> Diphosphate + tRNA containing 6-isopentenyladenosine (R01122, EC 2.5.1.75). Catalysed by tRNA dimethylallyltransferase: Plano_1851.
* Dimethylallyl diphosphate <=> 1-Hydroxy-2-methyl-2-butenyl 4-diphosphate. Dimethylallyl diphosphate + 2 Oxidized ferredoxin + H2O <=> 1-Hydroxy-2-methyl-2-butenyl 4-diphosphate + 2 Reduced ferredoxin + 2 H+ (R08210, EC 1.17.7.4). Catalysed by 4-hydroxy-3-methylbut-2-en-1-yl diphosphate reductase: Plano_1305.
* L-Valine <=> 3-Methyl-2-oxobutanoic acid. L-Valine + H2O + NAD+ <=> 3-Methyl-2-oxobutanoic acid + Ammonia + NADH + H+ (R01434, EC 1.4.1.9). Catalysed by leucine dehydrogenase: Plano_1364.
* L-Isoleucine <=> (S)-3-Methyl-2-oxopentanoic acid. L-Isoleucine + NAD+ + H2O <=> (S)-3-Methyl-2-oxopentanoic acid + Ammonia + NADH + H+ (R02196, EC 1.4.1.9). Catalysed by leucine dehydrogenase: Plano_1364.
* 2-Oxoglutarate <=> Succinyl-CoA. 2-Oxoglutarate + CoA + NAD+ <=> Succinyl-CoA + CO2 + NADH + H+ (R08549, EC 1.2.1.105). Catalysed by 2-oxoglutarate dehydrogenase E1 component: Plano_1613; dihydrolipoyl dehydrogenase: Plano_1366, Plano_2022; 2-oxoglutarate dehydrogenase E2 component (dihydrolipoamide succinyltransferase): Plano_1612.
* L-Glutamate <=> 2-Oxoglutarate. 2 L-Glutamate + NADP+ <=> L-Glutamine + 2-Oxoglutarate + NADPH + H+ (R00114, EC 1.4.1.13). Catalysed by glutamate synthase (NADPH) large chain: Plano_2725; glutamate synthase (NADPH) small chain: Plano_2724.
* L-Glutamate <=> L-Glutamyl 5-phosphate. ATP + L-Glutamate <=> ADP + L-Glutamyl 5-phosphate (R00239, EC 2.7.2.11). Catalysed by glutamate 5-kinase: Plano_2309, Plano_2947.
* Uroporphyrinogen I <=> Coproporphyrinogen I. Uroporphyrinogen I <=> Coproporphyrinogen I + 4 CO2 (R04972, EC 4.1.1.37). Catalysed by uroporphyrinogen decarboxylase: Plano_0866.
* Coproporphyrinogen III <=> Coproporphyrin III. Coproporphyrinogen III + 3 Oxygen <=> Coproporphyrin III + 3 Hydrogen peroxide (R04178, EC 1.3.3.15). Catalysed by protoporphyrinogen/coproporphyrinogen III oxidase: Plano_0227.
* Heme <=> Heme O. Heme + H2O + trans,trans-Farnesyl diphosphate <=> Heme O + Diphosphate (R07411, EC 2.5.1.141). Catalysed by heme o synthase: Plano_2005.
* Heme O <=> Heme A. Heme O + H2O + 2 Acceptor <=> Heme A + 2 Reduced acceptor (R07412, EC 1.17.99.9). Catalysed by heme a synthase: Plano_2006.
* 3-Phospho-D-glycerate <=> 3-Phospho-D-glyceroyl phosphate. ATP + 3-Phospho-D-glycerate <=> ADP + 3-Phospho-D-glyceroyl phosphate (R01512, EC 2.7.2.3). Catalysed by phosphoglycerate kinase: Plano_0910.
* 3-Phospho-D-glycerate <=> 3-Phosphonooxypyruvate. 3-Phospho-D-glycerate + NAD+ <=> 3-Phosphonooxypyruvate + NADH + H+ (R01513, EC 1.1.1.95). Catalysed by D-3-phosphoglycerate dehydrogenase / 2-oxoglutarate reductase: Plano_2575, Plano_2692.
* L-Serine <=> Pyruvate. L-Serine <=> Pyruvate + Ammonia (R00220, EC 4.3.1.17, 4.3.1.19). Catalysed by L-serine dehydratase: Plano_1926, Plano_1927; threonine dehydratase: Plano_0272, Plano_1411.
* L-Serine <=> O-Phospho-L-serine. O-Phospho-L-serine + H2O <=> L-Serine + Orthophosphate (R00582, EC 3.1.3.3). Catalysed by phosphoserine phosphatase: Plano_2574.
* L-Cystathionine <=> L-Cysteine. L-Cystathionine + H2O <=> L-Cysteine + Ammonia + 2-Oxobutanoate (R01001, EC 4.4.1.1). Catalysed by cystathionine gamma-lyase / homocysteine desulfhydrase: Plano_2471.
* L-Cystathionine <=> L-Homocysteine. L-Cystathionine + H2O <=> L-Homocysteine + Ammonia + Pyruvate (R01286, EC 4.4.1.13). Catalysed by cysteine-S-conjugate beta-lyase: Plano_2195; cysteine-S-conjugate beta-lyase: Plano_2615, Plano_2837.
* L-Homocysteine <=> L-Methionine. 5-Methyltetrahydrofolate + L-Homocysteine <=> Tetrahydrofolate + L-Methionine (R00946, EC 2.1.1.13). Catalysed by 5-methyltetrahydrofolate--homocysteine methyltransferase: Plano_0470; methionine synthase / methylenetetrahydrofolate reductase (NADH): Plano_0469.
* 2-(2'-Methylthio)ethylmalic acid <=> 3-(2'-Methylthio)ethylmalic acid (R08620, EC 4.2.1.170). Catalysed by 3-isopropylmalate/(R)-2-methylmalate dehydratase large subunit: Plano_0036.
* 2-Oxo-5-methylthiopentanoic acid <=> Homomethionine. 2-Oxo-5-methylthiopentanoic acid + L-Amino acid <=> Homomethionine + 2-Oxo acid (R08622, EC 2.6.1.-). Catalysed by branched-chain amino acid aminotransferase: Plano_0030, Plano_2952.
* D-Glycerate <=> 2-Phospho-D-glycerate. D-Glycerate + ATP <=> 2-Phospho-D-glycerate + ADP (R08572, EC 2.7.1.165). Catalysed by glycerate 2-kinase: Plano_0609.
* 2-Phospho-D-glycerate <=> Phosphoenolpyruvate. 2-Phospho-D-glycerate <=> Phosphoenolpyruvate + H2O (R00658, EC 4.2.1.11). Catalysed by enolase 1/2/3: Plano_0913.
* 2-Phospho-D-glycerate <=> 3-Phospho-D-glycerate (R01518, EC 5.4.2.11, 5.4.2.12). Catalysed by 2,3-bisphosphoglycerate-dependent phosphoglycerate mutase: Plano_2601; 2,3-bisphosphoglycerate-independent phosphoglycerate mutase: Plano_0912; 2,3-bisphosphoglycerate-dependent phosphoglycerate mutase: Plano_2936.
* Ammonia <=> L-Glutamine. L-Glutamine + H2O <=> L-Glutamate + Ammonia (R00256, EC 3.5.1.2, 6.3.5.5). Catalysed by glutaminase: Plano_2538; carbamoyl-phosphate synthase large subunit: Plano_1952, Plano_2330, Plano_3073; carbamoyl-phosphate synthase small subunit: Plano_1953, Plano_3074; phosphoribosylformylglycinamidine synthase subunit PurQ / glutaminase: Plano_0735.
* L-Proline <=> (S)-1-Pyrroline-5-carboxylate. L-Proline + NAD+ <=> (S)-1-Pyrroline-5-carboxylate + NADH + H+ (R01248, EC 1.5.1.2). Catalysed by pyrroline-5-carboxylate reductase: Plano_1381.
* L-Proline <=> (S)-1-Pyrroline-5-carboxylate. L-Proline + NADP+ <=> (S)-1-Pyrroline-5-carboxylate + NADPH + H+ (R01251, EC 1.5.1.2). Catalysed by pyrroline-5-carboxylate reductase: Plano_1381.
* L-Proline <=> (S)-1-Pyrroline-5-carboxylate. L-Proline + Quinone <=> (S)-1-Pyrroline-5-carboxylate + Hydroquinone (R01253, EC 1.5.5.2). Catalysed by proline dehydrogenase: Plano_0242, Plano_1570.
* ATP + Glycerol <=> ADP + sn-Glycerol 3-phosphate (R00847, EC 2.7.1.30). Catalysed by glycerol kinase: Plano_2244.
* Links D-Glyceraldehyde and D-Glycerate. D-Glyceraldehyde + NAD+ + H2O <=> D-Glycerate + NADH + H+ (R01752, EC 1.2.1.3). Catalysed by aldehyde dehydrogenase (NAD+): Plano_0720, Plano_2072.
* CDP-diacylglycerol <=> Phosphatidylserine. CDP-diacylglycerol + L-Serine <=> CMP + Phosphatidylserine (R01800, EC 2.7.8.8). Catalysed by CDP-diacylglycerol---serine O-phosphatidyltransferase: Plano_1247.
* Phosphatidylserine <=> Phosphatidylethanolamine. Phosphatidylserine <=> Phosphatidylethanolamine + CO2 (R02055, EC 4.1.1.65). Catalysed by phosphatidylserine decarboxylase: Plano_1248.
* Phosphatidate <=> CDP-diacylglycerol. CTP + Phosphatidate <=> Diphosphate + CDP-diacylglycerol (R01799, EC 2.7.7.41). Catalysed by phosphatidate cytidylyltransferase: Plano_1891.
* Phosphatidate <=> 1-Acyl-sn-glycerol 3-phosphate. Phosphatidate + CoA <=> 1-Acyl-sn-glycerol 3-phosphate + Acyl-CoA (R02241, EC 2.3.1.51). Catalysed by 1-acyl-sn-glycerol-3-phosphate acyltransferase: Plano_1628, Plano_1798.
* 1,2-Diacyl-sn-glycerol <=> Phosphatidate. ATP + 1,2-Diacyl-sn-glycerol <=> ADP + Phosphatidate (R02240, EC 2.7.1.107). Catalysed by diacylglycerol kinase (ATP): Plano_0754.
* ADP <=> ATP. ATP + NDP <=> ADP + Nucleoside triphosphate (R00331, EC 2.7.4.6). Catalysed by nucleoside-diphosphate kinase: Plano_1785.
* L-Ornithine <=> L-Glutamate 5-semialdehyde. L-Ornithine + 2-Oxoglutarate <=> L-Glutamate 5-semialdehyde + L-Glutamate (R00667, EC 2.6.1.13). Catalysed by ornithine--oxo-acid transaminase: Plano_0981.
* L-Glutamate 5-semialdehyde <=> L-Glutamyl 5-phosphate. L-Glutamate 5-semialdehyde + Orthophosphate + NADP+ <=> L-Glutamyl 5-phosphate + NADPH + H+ (R03313, EC 1.2.1.41). Catalysed by glutamate-5-semialdehyde dehydrogenase: Plano_2308, Plano_2946.
* S-Adenosylmethioninamine + Putrescine <=> Spermidine. S-Adenosylmethioninamine + Putrescine <=> 5'-Methylthioadenosine + Spermidine (R01920, EC 2.5.1.16). Catalysed by spermidine synthase: Plano_2447.
* sn-Glycerol 3-phosphate <=> Glycerone phosphate. sn-Glycerol 3-phosphate + NAD+ <=> Glycerone phosphate + NADH + H+ (R00842, EC 1.1.1.94). Catalysed by glycerol-3-phosphate dehydrogenase (NAD(P)+): Plano_1794.
* sn-Glycerol 3-phosphate <=> Glycerone phosphate. sn-Glycerol 3-phosphate + NADP+ <=> Glycerone phosphate + NADPH + H+ (R00844, EC 1.1.1.94). Catalysed by glycerol-3-phosphate dehydrogenase (NAD(P)+): Plano_1794.
* sn-Glycerol 3-phosphate <=> Glycerone phosphate. sn-Glycerol 3-phosphate + FAD <=> Glycerone phosphate + FADH2 (R00848, EC 1.1.5.3). Catalysed by glycerol-3-phosphate dehydrogenase: Plano_2243.
* sn-Glycerol 3-phosphate <=> 1-Acyl-sn-glycerol 3-phosphate. Acyl phosphate + sn-Glycerol 3-phosphate <=> 1-Acyl-sn-glycerol 3-phosphate + Orthophosphate (R12241, EC 2.3.1.275). Catalysed by acyl phosphate:glycerol-3-phosphate acyltransferase: Plano_1407, Plano_2487, Plano_2521.
* D-Ribulose 5-phosphate <=> D-Xylulose 5-phosphate (R01529, EC 5.1.3.1). Catalysed by ribulose-phosphate 3-epimerase: Plano_1932.
* 2-Polyprenyl-6-methoxy-1,4-benzoquinone <=> 2-Polyprenyl-3-methyl-6-methoxy-1,4-benzoquinone. 2-Polyprenyl-6-methoxy-1,4-benzoquinone + S-Adenosyl-L-methionine <=> 2-Polyprenyl-3-methyl-6-methoxy-1,4-benzoquinone + S-Adenosyl-L-homocysteine (R08774). Catalysed by demethylmenaquinone methyltransferase / 2-methoxy-6-polyprenyl-1,4-benzoquinol methylase: Plano_1787.
* D-Fructose 6-phosphate <=> D-Fructose 1,6-bisphosphate. ATP + D-Fructose 6-phosphate <=> ADP + D-Fructose 1,6-bisphosphate (R00756, EC 2.7.1.11). Catalysed by 6-phosphofructokinase 1: Plano_1105.
* D-Fructose 1,6-bisphosphate <=> Glycerone phosphate + D-Glyceraldehyde 3-phosphate (R01068, EC 4.1.2.13). Catalysed by fructose-bisphosphate aldolase, class I: Plano_0661; fructose-bisphosphate aldolase, class II: Plano_2417.
* D-Glyceraldehyde 3-phosphate <=> Glycerone phosphate (R01015, EC 5.3.1.1). Catalysed by triosephosphate isomerase (TIM): Plano_0911.
* D-Glyceraldehyde 3-phosphate <=> 3-Phospho-D-glyceroyl phosphate. D-Glyceraldehyde 3-phosphate + Orthophosphate + NAD+ <=> 3-Phospho-D-glyceroyl phosphate + NADH + H+ (R01061, EC 1.2.1.12, 1.2.1.59). Catalysed by glyceraldehyde 3-phosphate dehydrogenase (phosphorylating): Plano_0909; glyceraldehyde-3-phosphate dehydrogenase (NAD(P)+) (phosphorylating): Plano_1120.
* D-Glyceraldehyde 3-phosphate <=> 3-Phospho-D-glyceroyl phosphate. D-Glyceraldehyde 3-phosphate + Orthophosphate + NADP+ <=> 3-Phospho-D-glyceroyl phosphate + NADPH + H+ (R01063, EC 1.2.1.59). Catalysed by glyceraldehyde-3-phosphate dehydrogenase (NAD(P)+) (phosphorylating): Plano_1120.
* D-Glyceraldehyde 3-phosphate + D-Fructose 6-phosphate <=> D-Erythrose 4-phosphate + D-Xylulose 5-phosphate. D-Fructose 6-phosphate + D-Glyceraldehyde 3-phosphate <=> D-Erythrose 4-phosphate + D-Xylulose 5-phosphate (R01067, EC 2.2.1.1). Catalysed by transketolase: Plano_1836.
* D-Glyceraldehyde 3-phosphate + Sedoheptulose 7-phosphate <=> D-Xylulose 5-phosphate + D-Ribose 5-phosphate. Sedoheptulose 7-phosphate + D-Glyceraldehyde 3-phosphate <=> D-Ribose 5-phosphate + D-Xylulose 5-phosphate (R01641, EC 2.2.1.1). Catalysed by transketolase: Plano_1836.
* D-Ribose 5-phosphate <=> 5-Phospho-alpha-D-ribose 1-diphosphate. ATP + D-Ribose 5-phosphate <=> AMP + 5-Phospho-alpha-D-ribose 1-diphosphate (R01049, EC 2.7.6.1). Catalysed by ribose-phosphate pyrophosphokinase: Plano_2840, Plano_3064.
* D-Ribose 5-phosphate <=> D-Ribulose 5-phosphate (R01056, EC 5.3.1.6). Catalysed by ribose 5-phosphate isomerase A: Plano_2690; ribose 5-phosphate isomerase B: Plano_2406.
* D-Glyceraldehyde 3-phosphate + Sedoheptulose 7-phosphate <=> D-Erythrose 4-phosphate + D-Fructose 6-phosphate. Sedoheptulose 7-phosphate + D-Glyceraldehyde 3-phosphate <=> D-Erythrose 4-phosphate + D-Fructose 6-phosphate (R08575, EC 2.2.1.2). Catalysed by transaldolase: Plano_2416.
* D-Fructose 6-phosphate <=> D-Fructose 1,6-bisphosphate. D-Fructose 1,6-bisphosphate + H2O <=> D-Fructose 6-phosphate + Orthophosphate (R00762, EC 3.1.3.11). Catalysed by fructose-1,6-bisphosphatase II: Plano_2414; fructose-1,6-bisphosphatase III: Plano_1413.
* L-2-Aminoadipate <=> 2-Oxoadipate. L-2-Aminoadipate + 2-Oxoglutarate <=> 2-Oxoadipate + L-Glutamate (R01939, EC 2.6.1.39). Catalysed by 2-aminoadipate transaminase: Plano_0659.
* 2-Oxoadipate <=> Glutaryl-CoA. 2-Oxoadipate + CoA + NAD+ <=> Glutaryl-CoA + CO2 + NADH + H+ (R01933, EC 1.2.1.-). Catalysed by dihydrolipoyl dehydrogenase: Plano_1366, Plano_2022; 2-oxoglutarate dehydrogenase E2 component (dihydrolipoamide succinyltransferase): Plano_1612.
* Indole <=> L-Tryptophan. L-Serine + Indole <=> L-Tryptophan + H2O (R00674, EC 4.2.1.20). Catalysed by tryptophan synthase alpha chain: Plano_0373; tryptophan synthase beta chain: Plano_0372.
* S-Adenosyl-L-methionine <=> S-Adenosylmethioninamine. S-Adenosyl-L-methionine + H+ <=> S-Adenosylmethioninamine + CO2 (R00178, EC 4.1.1.50). Catalysed by S-adenosylmethionine decarboxylase: Plano_1121.
* 2,3,4,5-Tetrahydrodipicolinate <=> N-Acetyl-L-2-amino-6-oxopimelate. 2,3,4,5-Tetrahydrodipicolinate + Acetyl-CoA + H2O <=> N-Acetyl-L-2-amino-6-oxopimelate + CoA (R04364, EC 2.3.1.89). Catalysed by tetrahydrodipicolinate N-acetyltransferase: Plano_2047.
* L-Arginine <=> Urea + L-Ornithine. L-Arginine + H2O <=> L-Ornithine + Urea (R00551, EC 3.5.3.1). Catalysed by arginase: Plano_0088.
* L-Arginine <=> Agmatine. L-Arginine <=> Agmatine + CO2 (R00566, EC 4.1.1.19). Catalysed by arginine decarboxylase: Plano_2020.
* Agmatine <=> Putrescine. Agmatine + H2O <=> Putrescine + Urea (R01157, EC 3.5.3.11). Catalysed by agmatinase: Plano_2446.
* Propanoyl-CoA <=> (S)-Methylmalonyl-CoA. ATP + Propanoyl-CoA + HCO3- <=> ADP + Orthophosphate + (S)-Methylmalonyl-CoA (R01859, EC 6.4.1.3). Catalysed by propionyl-CoA carboxylase beta subunit: Plano_1376.
* Prephenate <=> 3-(4-Hydroxyphenyl)pyruvate. Prephenate + NAD+ <=> 3-(4-Hydroxyphenyl)pyruvate + CO2 + NADH + H+ (R01728, EC 1.3.1.12). Catalysed by prephenate dehydrogenase: Plano_1781.
* Isocitrate <=> Oxalosuccinate. Isocitrate + NADP+ <=> Oxalosuccinate + NADPH + H+ (R01899, EC 1.1.1.42). Catalysed by isocitrate dehydrogenase: Plano_1109.
* Oxalosuccinate <=> 2-Oxoglutarate. Oxalosuccinate <=> 2-Oxoglutarate + CO2 (R00268, EC 1.1.1.42). Catalysed by isocitrate dehydrogenase: Plano_1109.
* (S)-Malate <=> Oxaloacetate. (S)-Malate + Quinone <=> Oxaloacetate + Hydroquinone (R00361, EC 1.1.5.4). Catalysed by malate dehydrogenase (quinone): Plano_2960.
* (S)-Malate <=> Fumarate. (S)-Malate <=> Fumarate + H2O (R01082, EC 4.2.1.2). Catalysed by fumarate hydratase, class II: Plano_0331.
* D-Glucose 1-phosphate <=> alpha-D-Glucose 6-phosphate (R00959, EC 5.4.2.2). Catalysed by phosphoglucomutase: Plano_0829.
* alpha-D-Glucose 6-phosphate <=> beta-D-Glucose 6-phosphate (R02739, EC 5.3.1.9). Catalysed by glucose-6-phosphate isomerase: Plano_0706.
* D-Glucono-1,5-lactone 6-phosphate <=> 6-Phospho-D-gluconate. D-Glucono-1,5-lactone 6-phosphate + H2O <=> 6-Phospho-D-gluconate (R02035, EC 3.1.1.31). Catalysed by 6-phosphogluconolactonase: Plano_0245.
* 6-Phospho-D-gluconate <=> D-Ribulose 5-phosphate. 6-Phospho-D-gluconate + NADP+ <=> D-Ribulose 5-phosphate + CO2 + NADPH + H+ (R01528, EC 1.1.1.44). Catalysed by 6-phosphogluconate dehydrogenase: Plano_2700, Plano_2933.
* 6-Phospho-D-gluconate <=> D-Ribulose 5-phosphate. 6-Phospho-D-gluconate + NAD+ <=> D-Ribulose 5-phosphate + CO2 + NADH + H+ (R10221, EC 1.1.1.343). Catalysed by 6-phosphogluconate dehydrogenase: Plano_2700, Plano_2933.
* alpha-D-Glucose 6-phosphate <=> beta-D-Fructose 6-phosphate (R02740, EC 5.3.1.9). Catalysed by glucose-6-phosphate isomerase: Plano_0706.
* alpha-D-Glucose 6-phosphate <=> D-Fructose 6-phosphate (R13199, EC 5.3.1.9). Catalysed by glucose-6-phosphate isomerase: Plano_0706.
* D-Glucose 1-phosphate <=> D-Glucose 6-phosphate (R08639, EC 5.4.2.2). Catalysed by phosphoglucomutase: Plano_0829.
* D-Glucose 6-phosphate <=> D-Glucose. ATP + D-Glucose <=> ADP + D-Glucose 6-phosphate (R00299, EC 2.7.1.2). Catalysed by glucokinase: Plano_0509.
* D-Gluconic acid <=> 6-Phospho-D-gluconate. ATP + D-Gluconic acid <=> ADP + 6-Phospho-D-gluconate (R01737, EC 2.7.1.12). Catalysed by gluconokinase: Plano_2689, Plano_2931.
* D-Glucose 6-phosphate <=> D-Fructose 6-phosphate (R00771, EC 5.3.1.9). Catalysed by glucose-6-phosphate isomerase: Plano_0706.
* 1D-myo-Inositol 3-phosphate <=> myo-Inositol. 1D-myo-Inositol 3-phosphate + H2O <=> myo-Inositol + Orthophosphate (R01187, EC 3.1.3.25). Catalysed by myo-inositol-1(or 4)-monophosphatase: Plano_2015.
* Starch <=> D-Glucose 1-phosphate. Starch + Orthophosphate <=> Amylose + D-Glucose 1-phosphate (R02111, EC 2.4.1.1). Catalysed by glycogen phosphorylase: Plano_0252; pullulanase: Plano_2303.
* Starch <=> Maltose + Dextrin. Starch <=> Dextrin + Maltose (R02112, EC 3.2.1.133). Catalysed by cyclomaltodextrinase / maltogenic alpha-amylase / neopullulanase: Plano_2122.
* Maltodextrin <=> Maltose. Maltodextrin + H2O <=> Maltose (R11262, EC 3.2.1.133). Catalysed by cyclomaltodextrinase / maltogenic alpha-amylase / neopullulanase: Plano_2122.
* L-Homoserine <=> O-Succinyl-L-homoserine. Succinyl-CoA + L-Homoserine <=> CoA + O-Succinyl-L-homoserine (R01777, EC 2.3.1.46). Catalysed by homoserine O-acetyltransferase/O-succinyltransferase: Plano_2519.
* O-Succinyl-L-homoserine <=> Succinate + L-Cystathionine. O-Succinyl-L-homoserine + L-Cysteine <=> L-Cystathionine + Succinate (R03260, EC 2.5.1.48). Catalysed by cystathionine gamma-synthase: Plano_2133, Plano_2194.
* Succinate <=> Succinyl-CoA. ATP + Succinate + CoA <=> ADP + Orthophosphate + Succinyl-CoA (R00405, EC 6.2.1.5). Catalysed by succinyl-CoA synthetase alpha subunit: Plano_1905; succinyl-CoA synthetase beta subunit: Plano_1906.
* Succinate <=> Fumarate. Quinone + Succinate <=> Hydroquinone + Fumarate (R02164, EC 1.3.5.1). Catalysed by succinate dehydrogenase flavoprotein subunit: Plano_1160; succinate dehydrogenase iron-sulfur subunit: Plano_1161; succinate dehydrogenase cytochrome b subunit: Plano_1159.
* Succinate <=> Succinyl-CoA. Succinyl-CoA + Acetate <=> Acetyl-CoA + Succinate (R10343, EC 2.8.3.18). Catalysed by succinyl-CoA:acetate CoA-transferase: Plano_2749, Plano_2752.
* L-Threonine <=> 2-Oxobutanoate. L-Threonine <=> 2-Oxobutanoate + Ammonia (R00996, EC 4.3.1.19). Catalysed by threonine dehydratase: Plano_0272, Plano_1411.
* Penicillin <=> 6-Aminopenicillanate. Penicillin + H2O <=> Carboxylate + 6-Aminopenicillanate (R02170, EC 3.5.1.11). Catalysed by penicillin G amidase: Plano_0384.
* Fe-coproporphyrin III <=> Coproporphyrin III. Fe-coproporphyrin III + 2 H+ <=> Coproporphyrin III + Fe2+ (R11329, EC 4.99.1.9). Catalysed by protoporphyrin/coproporphyrin ferrochelatase: Plano_0867.
* Aminofructose 6-phosphate <=> Iminoerythrose 4-phosphate. Aminofructose 6-phosphate + D-Ribose 5-phosphate <=> Iminoerythrose 4-phosphate + Sedoheptulose 7-phosphate (R06590, EC 2.2.1.1). Catalysed by transketolase: Plano_1836.
* 4,4'-Diaponeurosporene <=> 4,4'-Diaponeurosporenic acid. 4,4'-Diaponeurosporene + 3 Reduced acceptor + 3 Oxygen <=> 4,4'-Diaponeurosporenic acid + 3 Acceptor + 4 H2O (R07654). Catalysed by diapolycopene oxygenase: Plano_0604, Plano_2714.
* 4,4'-Diaponeurosporene <=> 4,4'-Diapolycopene. 4,4'-Diaponeurosporene + FAD <=> 4,4'-Diapolycopene + FADH2 (R09746, EC 1.3.8.2). Catalysed by 4,4'-diapophytoene desaturase: Plano_2718.
* 4,4'-Diapolycopene <=> 4,4'-Diapolycopenedial. 4,4'-Diapolycopene + 4 Reduced acceptor + 4 Oxygen <=> 4,4'-Diapolycopenedial + 4 Acceptor + 6 H2O (R09671, EC 1.14.99.44). Catalysed by diapolycopene oxygenase: Plano_0604, Plano_2714.
* AMP <=> ADP. ATP + AMP <=> 2 ADP (R00127, EC 2.7.4.3). Catalysed by adenylate kinase: Plano_0061.
* IMP <=> 1-(5'-Phosphoribosyl)-5-formamido-4-imidazolecarboxamide. IMP + H2O <=> 1-(5'-Phosphoribosyl)-5-formamido-4-imidazolecarboxamide (R01127, EC 3.5.4.10). Catalysed by phosphoribosylaminoimidazolecarboxamide formyltransferase / IMP cyclohydrolase: Plano_0740.
* IMP <=> Xanthosine 5'-phosphate. IMP + NAD+ + H2O <=> Xanthosine 5'-phosphate + NADH + H+ (R01130, EC 1.1.1.205). Catalysed by IMP dehydrogenase: Plano_3027.
* Xanthosine 5'-phosphate <=> Xanthine. Xanthosine 5'-phosphate + Diphosphate <=> Xanthine + 5-Phospho-alpha-D-ribose 1-diphosphate (R02142, EC 2.4.2.22, 2.4.2.8). Catalysed by hypoxanthine phosphoribosyltransferase: Plano_3078; xanthine phosphoribosyltransferase: Plano_0237.
* Xanthosine 5'-phosphate <=> Xanthosine. Xanthosine 5'-phosphate + H2O <=> Xanthosine + Orthophosphate (R02719, EC 3.1.3.5). Catalysed by 5'-nucleotidase: Plano_0946.
* Xanthosine <=> Xanthine. Xanthosine + Orthophosphate <=> Xanthine + alpha-D-Ribose 1-phosphate (R02297, EC 2.4.2.1). Catalysed by purine-nucleoside phosphorylase: Plano_1621, Plano_1688.
* L-Asparagine <=> L-Aspartate. L-Asparagine + H2O <=> L-Aspartate + Ammonia (R00485, EC 3.5.1.1). Catalysed by L-asparaginase: Plano_1801.
* Ethanol <=> Acetaldehyde. Ethanol + NAD+ <=> Acetaldehyde + NADH + H+ (R00754, EC 1.1.1.1). Catalysed by S-(hydroxymethyl)glutathione dehydrogenase / alcohol dehydrogenase: Plano_1677.
* 5-Phosphoribosylamine <=> 5-Phospho-alpha-D-ribose 1-diphosphate. 5-Phosphoribosylamine + Diphosphate + L-Glutamate <=> L-Glutamine + 5-Phospho-alpha-D-ribose 1-diphosphate + H2O (R01072, EC 2.4.2.14). Catalysed by amidophosphoribosyltransferase: Plano_0737.
* L-Leucine <=> 4-Methyl-2-oxopentanoate. L-Leucine + H2O + NAD+ <=> 4-Methyl-2-oxopentanoate + Ammonia + NADH + H+ (R01088, EC 1.4.1.9). Catalysed by leucine dehydrogenase: Plano_1364.
* L-Leucine <=> 4-Methyl-2-oxopentanoate. L-Leucine + 2-Oxoglutarate <=> 4-Methyl-2-oxopentanoate + L-Glutamate (R01090, EC 2.6.1.42). Catalysed by branched-chain amino acid aminotransferase: Plano_0030, Plano_2952.
* Butanoyl-CoA <=> Crotonoyl-CoA. Butanoyl-CoA + FAD <=> FADH2 + Crotonoyl-CoA (R01175, EC 1.3.8.1, 1.3.8.7). Catalysed by butyryl-CoA dehydrogenase: Plano_2424; acyl-CoA dehydrogenase: Plano_0367, Plano_2571.
* beta-D-Glucose <=> beta-D-Glucose 6-phosphate. ATP + beta-D-Glucose <=> ADP + beta-D-Glucose 6-phosphate (R01600, EC 2.7.1.2). Catalysed by glucokinase: Plano_0509.
* Apo-[acyl-carrier protein] <=> Acyl-carrier protein. CoA + Apo-[acyl-carrier protein] <=> Adenosine 3',5'-bisphosphate + Acyl-carrier protein (R01625, EC 2.7.8.7). Catalysed by holo-[acyl-carrier protein] synthase: Plano_0433.
* alpha-D-Glucose <=> alpha-D-Glucose 6-phosphate. ATP + alpha-D-Glucose <=> ADP + alpha-D-Glucose 6-phosphate (R01786, EC 2.7.1.2). Catalysed by glucokinase: Plano_0509.
* N6-Acetyl-LL-2,6-diaminoheptanedioate <=> LL-2,6-Diaminoheptanedioate. N6-Acetyl-LL-2,6-diaminoheptanedioate + H2O <=> Acetate + LL-2,6-Diaminoheptanedioate (R02733, EC 3.5.1.47). Catalysed by N-acetyldiaminopimelate deacetylase: Plano_2046.
* (R,R)-Butane-2,3-diol <=> (R)-Acetoin. (R,R)-Butane-2,3-diol + NAD+ <=> (R)-Acetoin + NADH + H+ (R02946, EC 1.1.1.4). Catalysed by (R,R)-butanediol dehydrogenase / meso-butanediol dehydrogenase / diacetyl reductase: Plano_2312.
* (S)-3-Hydroxybutanoyl-CoA <=> Crotonoyl-CoA. (S)-3-Hydroxybutanoyl-CoA <=> Crotonoyl-CoA + H2O (R03026, EC 4.2.1.150). Catalysed by short-chain-enoyl-CoA hydratase: Plano_0876.
* (S)-2-Methylbutanoyl-CoA <=> 2-Methylbut-2-enoyl-CoA. (S)-2-Methylbutanoyl-CoA + Acceptor <=> 2-Methylbut-2-enoyl-CoA + Reduced acceptor (R03172, EC 1.3.8.1, 1.3.8.7). Catalysed by butyryl-CoA dehydrogenase: Plano_2424; acyl-CoA dehydrogenase: Plano_0367, Plano_2571.
* Links (S)-2-Methylbutanoyl-CoA and CoA. (S)-2-Methylbutanoyl-CoA + Enzyme N6-(dihydrolipoyl)lysine <=> CoA + [Dihydrolipoyllysine-residue (2-methylpropanoyl)transferase] S-(2-methylbutanoyl)dihydrolipoyllysine (R03174, EC 2.3.1.168). Catalysed by 2-oxoisovalerate dehydrogenase E2 component (dihydrolipoyl transacylase): Plano_1369.
* 5-Phosphoribosylamine <=> 5'-Phosphoribosylglycinamide. ATP + 5-Phosphoribosylamine + Glycine <=> ADP + Orthophosphate + 5'-Phosphoribosylglycinamide (R04144, EC 6.3.4.13). Catalysed by phosphoribosylamine---glycine ligase: Plano_0741.
* 5'-Phosphoribosylglycinamide <=> 5'-Phosphoribosyl-N-formylglycinamide. 10-Formyltetrahydrofolate + 5'-Phosphoribosylglycinamide <=> Tetrahydrofolate + 5'-Phosphoribosyl-N-formylglycinamide (R04325, EC 2.1.2.2). Catalysed by phosphoribosylglycinamide formyltransferase 1: Plano_0739.
* 5'-Phosphoribosyl-N-formylglycinamide <=> 2-(Formamido)-N1-(5'-phosphoribosyl)acetamidine. ATP + 5'-Phosphoribosyl-N-formylglycinamide + L-Glutamine + H2O <=> ADP + Orthophosphate + 2-(Formamido)-N1-(5'-phosphoribosyl)acetamidine + L-Glutamate (R04463, EC 6.3.5.3). Catalysed by phosphoribosylformylglycinamidine synthase subunit PurS: Plano_0734; phosphoribosylformylglycinamidine synthase subunit PurQ / glutaminase: Plano_0735; phosphoribosylformylglycinamidine synthase subunit PurL: Plano_0736.
* 2-(Formamido)-N1-(5'-phosphoribosyl)acetamidine <=> Aminoimidazole ribotide. ATP + 2-(Formamido)-N1-(5'-phosphoribosyl)acetamidine <=> ADP + Orthophosphate + Aminoimidazole ribotide (R04208, EC 6.3.3.1). Catalysed by phosphoribosylformylglycinamidine cyclo-ligase: Plano_0738.
* Aminoimidazole ribotide <=> 5-Carboxyamino-1-(5-phospho-D-ribosyl)imidazole. ATP + Aminoimidazole ribotide + HCO3- <=> ADP + Orthophosphate + 5-Carboxyamino-1-(5-phospho-D-ribosyl)imidazole (R07404, EC 6.3.4.18). Catalysed by 5-(carboxyamino)imidazole ribonucleotide synthase: Plano_0731.
* 5-Carboxyamino-1-(5-phospho-D-ribosyl)imidazole <=> 1-(5-Phospho-D-ribosyl)-5-amino-4-imidazolecarboxylate (R07405, EC 5.4.99.18). Catalysed by 5-(carboxyamino)imidazole ribonucleotide mutase: Plano_0730.
* 1-(5-Phospho-D-ribosyl)-5-amino-4-imidazolecarboxylate <=> 1-(5'-Phosphoribosyl)-5-amino-4-(N-succinocarboxamide)-imidazole. ATP + 1-(5-Phospho-D-ribosyl)-5-amino-4-imidazolecarboxylate + L-Aspartate <=> ADP + Orthophosphate + 1-(5'-Phosphoribosyl)-5-amino-4-(N-succinocarboxamide)-imidazole (R04591, EC 6.3.2.6). Catalysed by phosphoribosylaminoimidazole-succinocarboxamide synthase: Plano_0733.
* 1-(5'-Phosphoribosyl)-5-amino-4-(N-succinocarboxamide)-imidazole <=> 1-(5'-Phosphoribosyl)-5-amino-4-imidazolecarboxamide. 1-(5'-Phosphoribosyl)-5-amino-4-(N-succinocarboxamide)-imidazole <=> Fumarate + 1-(5'-Phosphoribosyl)-5-amino-4-imidazolecarboxamide (R04559, EC 4.3.2.2). Catalysed by adenylosuccinate lyase: Plano_0732.
* 1-(5'-Phosphoribosyl)-5-amino-4-imidazolecarboxamide <=> 1-(5'-Phosphoribosyl)-5-formamido-4-imidazolecarboxamide. 10-Formyltetrahydrofolate + 1-(5'-Phosphoribosyl)-5-amino-4-imidazolecarboxamide <=> Tetrahydrofolate + 1-(5'-Phosphoribosyl)-5-formamido-4-imidazolecarboxamide (R04560, EC 2.1.2.3). Catalysed by phosphoribosylaminoimidazolecarboxamide formyltransferase / IMP cyclohydrolase: Plano_0740.
* N6-Acetyl-LL-2,6-diaminoheptanedioate <=> N-Acetyl-L-2-amino-6-oxopimelate. N6-Acetyl-LL-2,6-diaminoheptanedioate + 2-Oxoglutarate <=> N-Acetyl-L-2-amino-6-oxopimelate + L-Glutamate (R04467, EC 2.6.1.-). Catalysed by aminotransferase: Plano_2175.
* 2-Octaprenyl-6-methoxy-1,4-benzoquinone <=> 2-Octaprenyl-3-methyl-6-methoxy-1,4-benzoquinone. 2-Octaprenyl-6-methoxy-1,4-benzoquinone + S-Adenosyl-L-methionine <=> 2-Octaprenyl-3-methyl-6-methoxy-1,4-benzoquinone + S-Adenosyl-L-homocysteine (R04990). Catalysed by demethylmenaquinone methyltransferase / 2-methoxy-6-polyprenyl-1,4-benzoquinol methylase: Plano_1787.
* meso-2,3-Butanediol <=> (S)-Acetoin. meso-2,3-Butanediol + NAD+ <=> (S)-Acetoin + NADH + H+ (R10504, EC 1.1.1.-). Catalysed by (R,R)-butanediol dehydrogenase / meso-butanediol dehydrogenase / diacetyl reductase: Plano_2312.
* UDP-glucose <=> D-Glucose 1-phosphate. UTP + D-Glucose 1-phosphate <=> Diphosphate + UDP-glucose (R00289, EC 2.7.7.9). Catalysed by UTP--glucose-1-phosphate uridylyltransferase: Plano_2255, Plano_2280.
* D-Fructose <=> D-Fructose 6-phosphate. ATP + D-Fructose <=> ADP + D-Fructose 6-phosphate (R00760, EC 2.7.1.4). Catalysed by fructokinase: Plano_2634.
* Sucrose 6'-phosphate <=> Sucrose. Sucrose 6'-phosphate + H2O <=> Sucrose + Orthophosphate (R00805, EC 3.1.3.24). Catalysed by sucrose-6-phosphatase: Plano_0410.
* Sucrose <=> D-Fructose. Sucrose + H2O <=> D-Fructose + D-Glucose (R00801, EC 3.2.1.20). Catalysed by alpha-glucosidase: Plano_0514, Plano_0656, Plano_0708.
* Links UDP-glucose and UDP-6-sulfoquinovose. UDP-glucose + Sulfite <=> UDP-6-sulfoquinovose + H2O (R05775, EC 3.13.1.1). Catalysed by UDP-sulfoquinovose synthase: Plano_0683.
* (S)-3-Methyl-2-oxopentanoic acid + Enzyme N6-(lipoyl)lysine <=> [Dihydrolipoyllysine-residue (2-methylpropanoyl)transferase] S-(2-methylbutanoyl)dihydrolipoyllysine + CO2 (R04225, EC 1.2.4.4). Catalysed by 2-oxoisovalerate dehydrogenase E1 component subunit alpha: Plano_1367; 2-oxoisovalerate dehydrogenase E1 component subunit beta: Plano_1368.
* Enzyme N6-(dihydrolipoyl)lysine + NAD+ <=> Enzyme N6-(lipoyl)lysine + NADH + H+ (R07618, EC 1.8.1.4). Catalysed by dihydrolipoyl dehydrogenase: Plano_1366, Plano_2022.

Other genes on the map:
* Plano_2573: nitric-oxide synthase [K00491; EC 1.14.14.47]
* Plano_1923: phosphate acyltransferase [K03621; EC 2.3.1.274]

Modules complete in this genome:
* Valine/isoleucine biosynthesis, pyruvate => valine / 2-oxobutanoate => isoleucine (M00019)
* Cysteine biosynthesis, serine => cysteine (M00021)
* Shikimate pathway, phosphoenolpyruvate + erythrose-4P => chorismate (M00022)
* Tryptophan biosynthesis, chorismate => tryptophan (M00023)
* Riboflavin biosynthesis, plants and bacteria, GTP => riboflavin/FMN/FAD (M00125)
* C10-C20 isoprenoid biosynthesis, bacteria (M00364)
* Histidine biosynthesis, PRPP => histidine (M00026)
* Glyoxylate cycle (M00012)
* Menaquinone biosynthesis, chorismate (+ polyprenyl-PP) => menaquinol (M00116)
* Pantothenate biosynthesis, valine/L-aspartate => pantothenate (M00119)
* Threonine biosynthesis, aspartate => homoserine => threonine (M00018)
* C5 isoprenoid biosynthesis, non-mevalonate pathway (M00096)
* Leucine biosynthesis, 2-oxoisovalerate => 2-oxoisocaproate (M00432)
